One subsystem of iPfal19, curated P. falciparum 3D7 (maureencarey/paradigm), a genome-scale metabolic model of Plasmodium falciparum 3D7: 9 reactions and 7 genes.
The model file names no subsystems; reactions are grouped by the subsystem or pathway that their identifiers have in BiGG, VMH, KEGG or MetaCyc, so a group may be only a fragment of its pathway.

- 2-Oxoglutarate + Ornithine -> L-Glutamate 5-semialdehyde + L-Glutamate in the cytosol. ornithine aminotransferase (EC 2.6.1.13), encoded by OAT [PF3D7_0608800].
- L-Glutamate 5-semialdehyde <-> 1-Pyrroline-5-carboxylate + H2O + H+ in the cytosol. G5SADr, no gene assigned.
- 1-Pyrroline-5-carboxylate + 2 H+ + NADPH -> NADP+ + L-Proline in the cytosol. pyrroline-5-carboxylate reductase (EC 1.5.1.2), encoded by PF3D7_1357900.
- Acetyl-CoA + L-Glutamate -> N-Acetyl-L-glutamate + CoA + H+ in the cytosol. amino-acid N-acetyltransferase (EC 2.3.1.1), encoded by PF3D7_0109500.
- H2O + L-Prolinylglycine -> Glycine + L-Proline in the cytosol. membrane alanyl aminopeptidase, encoded by M1AAP [PF3D7_1311800].
- S-Adenosyl-L-methionine + H+ -> S-Adenosylmethioninamine + CO2 in the cytosol. Adenosylmethionine decarboxylase (EC 4.1.1.50), encoded by AdoMetDC/ODC [PF3D7_1033100].
- S-Adenosylmethioninamine + Putrescine -> 5-Methylthioadenosine + H+ + Spermidine in the cytosol. spermidine synthase (EC 2.5.1.16), encoded by SPDS [PF3D7_1129000].
- H+ + Ornithine -> CO2 + Putrescine in the cytosol. Ornithine decarboxylase (EC 4.1.1.17), encoded by AdoMetDC/ODC [PF3D7_1033100].
- 2 ATP + L-Glutamine + H2O + Bicarbonate -> 2 ADP + Carbamoyl phosphate + L-Glutamate + 2 H+ + Phosphate in the cytosol. Carbamoyl-phosphate synthase (glutamine-hydrolysing) (EC 6.3.5.5), encoded by cpsSII [PF3D7_1308200].

Genes: OAT, PF3D7_1357900, PF3D7_0109500, M1AAP, AdoMetDC/ODC, SPDS, cpsSII

Subsystem: Arginine and proline metabolism